ATP-driven transport in Halomonas elongata
Subsystem of Halomonas_elongata_Model (EnuhBlaise/Halomonas-elongata-Genome-Scale-Model), a genome-scale metabolic model of Halomonas elongata. It holds 3 reactions and 12 genes.
The model file names no subsystems; reactions are grouped by the subsystem or pathway that their identifiers have in BiGG, VMH, KEGG or MetaCyc, so a group may be only a fragment of its pathway.

reaction | equation | compartment | EC | gene rule | PMID
ARGabc: L-arginine transport via ABC system | ATP [cytosol] + H2O [cytosol] + L-Arginine [extracellular space] -> ADP [cytosol] + L-Arginine [cytosol] + H+ [cytosol] + Phosphate [cytosol] | several | 3.6.3.21 | (fig_6666666_879901_peg_1493 and fig_6666666_879901_peg_1494) or (fig_6666666_879901_peg_12 and fig_6666666_879901_peg_1482 and fig_6666666_879901_peg_1832) or (fig_6666666_879901_peg_1216 and fig_6666666_879901_peg_1217 and fig_6666666_879901_peg_1482) | -
LYSabc: L-lysine transport via ABC system | ATP [cytosol] + H2O [cytosol] + L-Lysine [extracellular space] -> ADP [cytosol] + H+ [cytosol] + L-Lysine [cytosol] + Phosphate [cytosol] | several | 3.6.3.21 | fig_6666666_879901_peg_1216 and fig_6666666_879901_peg_1217 and fig_6666666_879901_peg_1482 | -
THRabc: L-threonine transport via ABC system | ATP [cytosol] + H2O [cytosol] + L-Threonine [extracellular space] -> ADP [cytosol] + H+ [cytosol] + Phosphate [cytosol] + L-Threonine [cytosol] | several | - | fig_6666666_879901_peg_425 or (fig_6666666_879901_peg_422 and fig_6666666_879901_peg_423 and fig_6666666_879901_peg_424 and fig_6666666_879901_peg_425 and fig_6666666_879901_peg_806) | -

Genes: fig_6666666_879901_peg_1493, fig_6666666_879901_peg_1494, fig_6666666_879901_peg_12, fig_6666666_879901_peg_1482, fig_6666666_879901_peg_1832, fig_6666666_879901_peg_1216, fig_6666666_879901_peg_1217, fig_6666666_879901_peg_425, fig_6666666_879901_peg_422, fig_6666666_879901_peg_423, fig_6666666_879901_peg_424, fig_6666666_879901_peg_806